Valine, leucine, and isoleucine metabolism in an organism or community that the file does not name
Subsystem of SRR9274617.asm1 (Gibbons-Lab/2021_microbiome_course_data), a genome-scale metabolic model of an organism or community that the file does not name. It holds 18 reactions and 16 genes.
The model file names no subsystems; reactions are grouped by the subsystem or pathway that their identifiers have in BiGG, VMH, KEGG or MetaCyc, so a group may be only a fragment of its pathway.

reaction | equation | compartment | EC | gene rule | PMID
DHAD1: Dihydroxy-acid dehydratase (2,3-dihydroxy-3-methylbutanoate) | (R)-2,3-Dihydroxy-3-methylbutanoate -> 3-Methyl-2-oxobutanoate + H2O | cytosol | 4.2.1.9 | k141_26_137 | -
IPPS: 2-isopropylmalate synthase | 3-Methyl-2-oxobutanoate + Acetyl-CoA + H2O -> 3-Carboxy-3-hydroxy-4-methylpentanoate + CoA + H+ | cytosol | 2.3.3.13 | k141_10_161 | -
IPPMIb: 2-isopropylmalate hydratase | 2-Isopropylmaleate + H2O <-> 3-Carboxy-3-hydroxy-4-methylpentanoate | cytosol | 4.2.1.33 | k141_41_8 or k141_41_9 or (k141_41_8 and k141_41_9) | -
VALTA: Valine transaminase | 2-Oxoglutarate + L-Valine <-> 3-Methyl-2-oxobutanoate + L-Glutamate | cytosol | 2.6.1.42, 2.6.1.6 | k141_37_149 | -
VPAMTr: Valine-pyruvate aminotransferase | 3-Methyl-2-oxobutanoate + L-Alanine <-> Pyruvate + L-Valine | cytosol | 2.6.1.66 | k141_18_35 | -
ACHBS: 2-aceto-2-hydroxybutanoate synthase | 2-Oxobutanoate + H+ + Pyruvate -> (S)-2-Aceto-2-hydroxybutanoate + CO2 | cytosol | 2.2.1.6 | k141_41_50 or k141_41_51 or (k141_41_50 and k141_41_51) | -
KARA2: Ketol-acid reductoisomerase (2-Acetolactate) | (S)-2-Aceto-2-hydroxybutanoate + H+ + NADPH <-> (R)-2,3-Dihydroxy-3-methylpentanoate + NADP+ | cytosol | 1.1.1.86 | k141_10_93 or k141_10_94 | -
DHAD2: Dihydroxy-acid dehydratase (2,3-dihydroxy-3-methylpentanoate) | (R)-2,3-Dihydroxy-3-methylpentanoate -> (S)-3-Methyl-2-oxopentanoate + H2O | cytosol | 4.2.1.9 | k141_26_137 | -
ILETA: Isoleucine transaminase | 2-Oxoglutarate + L-Isoleucine <-> (S)-3-Methyl-2-oxopentanoate + L-Glutamate | cytosol | 2.6.1.42 | k141_10_84 or k141_37_149 | -
LEUTA: Leucine transaminase | 2-Oxoglutarate + L-Leucine <-> 4-Methyl-2-oxopentanoate + L-Glutamate | cytosol | 2.6.1.42, 2.6.1.6, 2.6.1.67 | k141_10_84 or k141_37_149 | -
ACLS: Acetolactate synthase | H+ + 2 Pyruvate -> (S)-2-Acetolactate + CO2 | cytosol | 2.2.1.6 | k141_41_50 or k141_41_51 or (k141_41_50 and k141_41_51) | -
KARA1: Ketol-acid reductoisomerase (2,3-dihydroxy-3-methylbutanoate) | (R)-2,3-Dihydroxy-3-methylbutanoate + NADP+ <-> (S)-2-Acetolactate + H+ + NADPH | cytosol | 1.1.1.383, 1.1.1.86 | k141_10_93 or k141_10_94 | -
IBHH | 2 methylbutyraldehyde + NADH <-> H+ + Isobutanol + NAD+ | cytosol | - | k141_26_278 or k141_30_21 | -
IPMD: 3-isopropylmalate dehydrogenase | 3-Carboxy-2-hydroxy-4-methylpentanoate + NAD+ -> 3-Carboxy-4-methyl-2-oxopentanoate + H+ + NADH | cytosol | 1.1.1.85 | k141_21_34 | -
OMCDC: 2-Oxo-4-methyl-3-carboxypentanoate decarboxylation | 3-Carboxy-4-methyl-2-oxopentanoate + H+ -> 4-Methyl-2-oxopentanoate + CO2 | cytosol | 1.1.1.85 | k141_21_34 (can also be spontaneous) | -
IPPMIa: 3-isopropylmalate dehydratase | 3-Carboxy-2-hydroxy-4-methylpentanoate <-> 2-Isopropylmaleate + H2O | cytosol | 4.2.1.33 | k141_41_8 or k141_41_9 or (k141_41_8 and k141_41_9) | -
THRD_L: L-threonine deaminase | L-Threonine -> 2-Oxobutanoate + Ammonium | cytosol | 4.3.1.19 | k141_26_5 or k141_31_53 or k141_41_50 or k141_41_51 | -
ilvg: Isoleucine biosynthesi step i | 2-Oxobutanoate + Hydroxy ethyl Thiamin diphosphate -> (S)-2-Aceto-2-hydroxybutanoate + Thiamine diphosphate | cytosol | - | k141_41_51 or (k141_41_50 and k141_41_51) | -

Genes: k141_41_50, k141_41_51, k141_26_137, k141_26_278, k141_30_21, k141_10_84, k141_37_149, k141_21_34, k141_41_8, k141_41_9, k141_10_161, k141_10_93, k141_10_94, k141_26_5, k141_31_53, k141_18_35